Cardiolipin Biosynthesis CL(16:0/16:0/18:3(9Z,12Z,15Z)/20:0) (SMP0083435, PW084453)

Organism: Caenorhabditis elegans
Category: Metabolic

Description
Cardiolipin (CL) is an important component of the inner mitochondrial membrane where it constitutes about 20% of the total lipid composition. It is essential for the optimal function of numerous enzymes that are involved in mitochondrial energy metabolism (Wikipedia). Cardiolipin biosynthesis occurs mainly in the mitochondria, but there also exists an alternative synthesis route for CDP-diacylglycerol that takes place in the endoplasmic reticulum. This second route may supplement this pathway. All membrane-localized enzymes are coloured dark green in the image. First, dihydroxyacetone phosphate (or glycerone phosphate) from glycolysis is used by the cytosolic enzyme glycerol-3-phosphate dehydrogenase [NAD(+)] to synthesize sn-glycerol 3-phosphate. Second, the mitochondrial outer membrane enzyme glycerol-3-phosphate acyltransferase esterifies an acyl-group to the sn-1 position of sn-glycerol 3-phosphate to form 1-acyl-sn-glycerol 3-phosphate (lysophosphatidic acid or LPA). Third, the enzyme 1-acyl-sn-glycerol-3-phosphate acyltransferase converts LPA into phosphatidic acid (PA or 1,2-diacyl-sn-glycerol 3-phosphate) by esterifying an acyl-group to the sn-2 position of the glycerol backbone. PA is then transferred to the inner mitochondrial membrane to continue cardiolipin synthesis. Fourth, magnesium-dependent phosphatidate cytidylyltransferase catalyzes the conversion of PA into CDP-diacylglycerol. Fifth, CDP-diacylglycerol--glycerol-3-phosphate 3-phosphatidyltransferase synthesizes phosphatidylglycerophosphate (PGP). Sixth, phosphatidylglycerophosphatase and protein-tyrosine phosphatase dephosphorylates PGP to form phosphatidylglycerol (PG). Last, cardiolipin synthase catalyzes the synthesis of cardiolipin by transferring a phosphatidyl group from a second CDP-diacylglycerol to PG.

Steps
1. NADH + Dihydroxyacetone phosphate + Hydrogen Ion => NAD + Glycerol 3-phosphate; catalyst: Glycerol-3-phosphate dehydrogenase [NAD(+)], cytoplasmic (gpdh-2)
2. Palmityl-CoA + Glycerol 3-phosphate => Coenzyme A + LPA(16:0/0:0); catalyst: Probable glycerol-3-phosphate acyltransferase, mitochondrial (acl-6)
3. Palmityl-CoA + LPA(16:0/0:0) => Coenzyme A + PA(16:0/16:0); catalyst: Putative 1-acyl-sn-glycerol-3-phosphate acyltransferase acl-1 (acl-1)
4. Transport: PA(16:0/16:0) [Mitochondrial Outer Membrane] => PA(16:0/16:0) [Mitochondrial Inner Membrane]
5. Cytidine triphosphate + PA(16:0/16:0) => Pyrophosphate + CDP-DG(16:0/16:0); catalyst: Phosphatidate cytidylyltransferase (cdgs-1); EC 2.7.7.41
6. Glycerol 3-phosphate + CDP-DG(16:0/16:0) => Cytidine monophosphate + PGP(16:0/16:0); catalyst: CDP-diacylglycerol--glycerol-3-phosphate 3-phosphatidyltransferase (pgs-1); EC 2.7.8.5
7. Water + PGP(16:0/16:0) => PG(16:0/16:0) + Phosphate; catalyst: Uncharacterized protein (F13D11.3)
8. PG(16:0/16:0) + CDP-DG(18:3(9Z,12Z,15Z)/20:0) => Cytidine monophosphate + CL(16:0/16:0/18:3(9Z,12Z,15Z)/20:0); catalyst: Probable cardiolipin synthase (CMP-forming) (crls-1)

Linked pathways
Glycolysis via Dihydroxyacetone phosphate

Proteins
Probable glycerol-3-phosphate dehydrogenase 2 (gpdh-2, P34517); Probable cardiolipin synthase (CMP-forming) (crls-1, O01916); Uncharacterized protein (F13D11.3, Q19388); CDP-diacylglycerol--glycerol-3-phosphate 3-phosphatidyltransferase (pgs-1, Q9BL79); Phosphatidate cytidylyltransferase (cdgs-1, P53439); Putative 1-acyl-sn-glycerol-3-phosphate acyltransferase acl-1 (acl-1, Q93841); Probable glycerol-3-phosphate acyltransferase, mitochondrial (acl-6, Q22949)

Metabolites
CDP-DG(16:0/16:0); CDP-DG(18:3(9Z,12Z,15Z)/20:0); CL(16:0/16:0/18:3(9Z,12Z,15Z)/20:0); Coenzyme A; Cytidine monophosphate; Cytidine triphosphate; Dihydroxyacetone phosphate; Glycerol 3-phosphate; Hydrogen Ion; LPA(16:0/0:0); NAD; NADH; PA(16:0/16:0); PG(16:0/16:0); PGP(16:0/16:0); Palmityl-CoA; Phosphate; Pyrophosphate; Water